One subsystem of Achromobacter xylosoxidans GCA_002083165.2 (cristalzucsd/Achromobacter_xylosoxidans), a genome-scale metabolic model of Achromobacter xylosoxidans: 8 reactions and 12 genes.
The model file names no subsystems; reactions are grouped by the subsystem or pathway that their identifiers have in BiGG, VMH, KEGG or MetaCyc, so a group may be only a fragment of its pathway.

1. Inorganic triphosphatase, EC 3.6.1.25
   Inorganic triphosphate + H2O → H+ + Phosphate + Diphosphate  (cytoplasm)
   Genes: G_PNL95864__46__1 or G_PNL97651__46__1
   Rhea 14158, 14160; KEGG R00138; MetaNetX MNXR103069

2. Inorganic diphosphatase, EC 3.6.1.1
   Diphosphate + H2O → H+ + 2 Phosphate  (cytoplasm)
   Genes: G_PNL98574__46__1
   Rhea 24577, 24576; KEGG R00004; MetaNetX MNXR100808

3. Isocitrate lyase, EC 4.1.3.1
   Isocitrate → Glyoxylate + Succinate  (cytoplasm)
   Genes: G_PNL96048__46__1
   Rhea 13248, 13245; KEGG R00479; MetaNetX MNXR100789

4. Malate synthase, EC 2.3.3.9
   Acetyl-CoA + Glyoxylate + H2O → H+ + L-Malate + CoA  (cytoplasm)
   Genes: G_PNL94790__46__1
   Rhea 18181, 18182; KEGG R00472; MetaNetX MNXR101347

5. Malic enzyme (NAD), EC 1.1.1.38, 1.1.1.39
   NAD+ + L-Malate → Pyruvate + NADH + CO2  (cytoplasm)
   Genes: G_PNL98783__46__1 or G_PNL97408__46__1
   Rhea 12655, 12654; KEGG R00214; MetaNetX MNXR101446

6. Malic enzyme (NADP), EC 1.1.1.40
   L-Malate + NADP+ → NADPH + Pyruvate + CO2  (cytoplasm)
   Genes: G_PNL98775__46__1 or G_PNL95737__46__1 or G_PNL95605__46__1
   Rhea 18255, 18256; KEGG R00216; MetaNetX MNXR101443

7. Phosphoenolpyruvate carboxykinase, EC 4.1.1.49
   ATP + Oxaloacetate → Phosphoenolpyruvate + ADP + CO2  (cytoplasm)
   Genes: G_PNL98070__46__1
   Rhea 18620, 18618; KEGG R00341; MetaNetX MNXR103099

8. Phosphoenolpyruvate carboxylase, EC 4.1.1.31
   Phosphoenolpyruvate + H2O + CO2 → H+ + Phosphate + Oxaloacetate  (cytoplasm)
   Genes: G_PNL95092__46__1
   Rhea 23073, 23072; KEGG R00345; MetaNetX MNXR103096

Subsystem: Anaplerotic Reactions